Geraniol degradation in Ligilactobacillus ruminis
Subsystem of Lactobacillus ruminis strain PEL66 (Tjmoutinho/Lactobacillus), a genome-scale metabolic model of Ligilactobacillus ruminis. It holds 3 reactions and 1 gene.
The model file names no subsystems; reactions are grouped by the subsystem or pathway that their identifiers have in BiGG, VMH, KEGG or MetaCyc, so a group may be only a fragment of its pathway.

reaction | equation | compartment | EC | gene rule | PMID
rxn07875 | H2O + NAD + Geranial ⇌ NADH + 2 H+ + Geranic acid | cytosol | 1.2.1.-, 1.2.1.86 | 1623_._16_._peg_._1426 | -
rxn07876 | H2O + NAD + (R)-(+)-Citronellal ⇌ NADH + 2 H+ + Citronellate | cytosol | 1.2.1.- | 1623_._16_._peg_._1426 | -
rxn07885 | H2O + NAD + (S)-(-)-Citronellal ⇌ NADH + 2 H+ + Citronellate | cytosol | 1.2.1.- | 1623_._16_._peg_._1426 | -